A KEGG organism pathway
Organism: Streptomyces ficellus (Prokaryotes > Bacteria > Actinomycetota > Streptomyces)
Genes are placed on KEGG's reference pathway by orthology. The organism may not use every step.

Reaction sequence 1:
Step 1: Nitrate => Nitrite. Nitrite + Acceptor + H2O <=> Nitrate + Reduced acceptor (R00798, EC 1.7.99.-). Catalysed by assimilatory nitrate reductase electron transfer subunit: EIZ62_22760; assimilatory nitrate reductase catalytic subunit: EIZ62_22800.
Step 2: Nitrite => Ammonia. Ammonia + 3 NAD+ + 2 H2O <=> Nitrite + 3 NADH + 3 H+ (R00787, EC 1.7.1.15). Catalysed by nitrite reductase (NADH) large subunit: EIZ62_22755; nitrite reductase (NADH) small subunit: nirD (EIZ62_22750).

Name of this pathway: Nitrogen cycle - Streptomyces ficellus
KEGG pathway sfic01310
Class: Pathway map
